Sulfur metabolism in Lactobacillus rhamnosus (strain ATCC 53103 / GG)
Subsystem of Path2Models BMID000000142023, a genome-scale metabolic model of Lactobacillus rhamnosus (strain ATCC 53103 / GG). It holds 3 reactions and 3 genes.
The model assigns no subsystems; reactions are grouped by the KEGG pathway of their KEGG reaction, so a group may be only a fragment of its pathway. Arrows are two-way because the pipeline did not curate directions.

1. O3-acetyl-L-serine:hydrogen-sulfide 2-amino-2-carboxyethyltransferase, EC 2.5.1.47, 2.5.1.49, 2.5.1.65, 4.2.99.8
   acetate + L-cysteine zwitterion <-> O-acetyl-L-serine zwitterion + hydrogen sulfide  (intracellular)
   Genes: LGG_00568 or MetaCyc_GCGS_550_MONOMER

2. acetyl-CoA:L-serine O-acetyltransferase, EC 2.3.1.30
   CoA + O-acetyl-L-serine zwitterion <-> acetyl-CoA(4-) + L-serine  (intracellular)

3. Succinyl-CoA:L-homoserine O-succinyltransferase, EC 2.3.1.46
   CoA + O-succinyl-L-homoserinate(1-) <-> L-homoserine zwitterion + succinyl-CoA(5-)  (intracellular)
   Genes: LGG_00567

Genes: LGG_00568, MetaCyc_GCGS_550_MONOMER, LGG_00567